NL_bin_6_pep (JianfengLiu1/Biohydrogen_GEMs_iMeta): Reactions with no subsystem
Organism: an organism or community that the file does not name
14 reactions and 4 genes.

1. CTP synthase (NH3)
   ATP + Ammonia + UTP -> ADP + CTP + H+ + Phosphate  (cytosol)
   Genes: NL_bin_6_GM001192

2. Biomass reaction
   0.000223 10-Formyltetrahydrofolate + 0.513689 L-Alanine + 0.000223 S-Adenosyl-L-methionine + 0.295792 L-Arginine + 0.241055 L-Asparagine + 0.241055 L-Aspartate + 54.1248 ATP + 0.005205 Calcium + 0.005205 Chloride + 0.000576 Coenzyme A + 0.0001 Co2+ + 0.133508 CTP + 0.000709 Copper + 0.09158 L-Cysteine + 0.026166 DATP + 0.027017 DCTP + 0.027017 DGTP + 0.026166 DTTP + 0.000223 Flavin adenine dinucleotide oxidized + 0.006715 Fe2+ + 0.007808 Iron (Fe3+) + 0.26316 L-Glutamine + 0.26316 L-Glutamate + 0.612638 Glycine + 0.215096 GTP + 48.6015 H2O + 0.094738 L-Histidine + 0.290529 L-Isoleucine + 0.195193 Potassium + 0.450531 L-Leucine + 0.343161 L-Lysine + 0.153686 L-Methionine + 0.008675 Magnesium + 0.000223 5,10-Methylenetetrahydrofolate + 0.000691 Manganese + 0.0001 Menaquinol 8 + 0.001831 Nicotinamide adenine dinucleotide + 0.000447 Nicotinamide adenine dinucleotide phosphate + 0.185265 L-Phenylalanine + 0.221055 L-Proline + 0.000223 Pyridoxal 5'-phosphate + 0.000223 Riboflavin C17H20N4O6 + 0.215792 L-Serine + 0.004338 Sulfate + 0.000223 5,6,7,8-Tetrahydrofolate + 0.000223 Thiamine diphosphate + 0.253687 L-Threonine + 0.056843 L-Tryptophan + 0.137896 L-Tyrosine + 0.1 Undecaprenyl-diphospho-N-acetylmuramoyl-(N-acetylglucosamine)-L-ala-D-glu-meso-2,6-diaminopimeloyl-D-ala-D-ala + 0.144104 UTP + 0.423162 L-Valine + 0.000341 Zinc -> 53.95 ADP + 53.95 H+ + 53.9457 Phosphate + 0.773903 Diphosphate  (cytosol)

3. 1 4 dihydroxy 2 naphthoate octaprenyltransferase
   1,4-Dihydroxy-2-naphthoate + Nicotinamide adenine dinucleotide + All-trans-Octaprenyl diphosphate -> 2-Demethylmenaquinone 8 + CO2 + Nicotinamide adenine dinucleotide - reduced + Diphosphate  (cytosol)

4. Glutamine synthetase
   ATP + L-Glutamate + Ammonia -> ADP + L-Glutamine + Phosphate  (cytosol)
   Genes: NL_bin_6_GM001069

5. Carboxylic acid dissociation
   H+ + Bicarbonate <-> Carbonic acid  (cytosol)
   Genes: none (spontaneous)
   MetaNetX MNXR138494

6. NADH oxidase, EC 1.6.3.1, 1.6.3.3
   H+ + Nicotinamide adenine dinucleotide - reduced + O2 -> Hydrogen peroxide + Nicotinamide adenine dinucleotide  (cytosol)
   Genes: NL_bin_6_GM000901 or NL_bin_6_GM000967
   Rhea 11264, 11265; KEGG R07171; MetaNetX MNXR102010

7. Ornithine cyclodeaminase
   L Ornithine -> H+ + Ammonia + L-Proline  (cytosol)

8. Aromatic amino acid aminotransferase phenylalanine
   (S)-3-Methyl-2-oxopentanoate + L-Phenylalanine <-> L-Isoleucine + Phenylpyruvate  (cytosol)

9. Aromatic amino acid aminotransferase tryptophan
   (S)-3-Methyl-2-oxopentanoate + L-Tryptophan <-> L-Isoleucine + Indolepyruvate  (cytosol)

10. Homoserine deaminase, EC 4.4.1.1
   L-Homoserine -> 2-Oxobutanoate + Ammonium  (cytosol)
   Rhea http://identifiers.org/rhea/24923,http://identifiers.org/rhea/24924,http://identifiers.org/rhea/24925,http://identifiers.org/rhea/24926

11. Anthranilate synthase (NH3)
   Chorismate + Ammonia -> Anthranilate + H2O + Pyruvate  (cytosol)

12. ADD_respiratory1
   7 ADP + 11 H+ + 4 Nicotinamide adenine dinucleotide - reduced + 2 O2 + 7 Phosphate -> 7 ATP + 11 H2O + 4 Nicotinamide adenine dinucleotide  (cytosol)

13. NADH
   Nicotinamide adenine dinucleotide - reduced <-> Nicotinamide adenine dinucleotide  (cytosol)

14. NADPH
   Nicotinamide adenine dinucleotide phosphate - reduced <-> Nicotinamide adenine dinucleotide phosphate  (cytosol)

Genes: NL_bin_6_GM001192, NL_bin_6_GM001069, NL_bin_6_GM000901, NL_bin_6_GM000967